A KEGG organism pathway
Organism: Klebsiella pneumoniae CG43 (Prokaryotes > Bacteria > Enterobacteria > Klebsiella)
Projected from a reference pathway through KEGG orthologs, so not all of it need apply to this organism.

Genes
- D364_06210: glyceraldehyde-3-phosphate dehydrogenase [K00134; EC 1.2.1.12]
- D364_07365: glyceraldehyde-3-phosphate dehydrogenase [K00134; EC 1.2.1.12]
- D364_08760: glyceraldehyde-3-phosphate dehydrogenase [K00134; EC 1.2.1.12]

This pathway is Pathogenic Escherichia coli infection - Klebsiella pneumoniae CG43.
KEGG pathway kpi05130
Class: Human Diseases > Infectious disease: bacterial
